AGORA 1.03 Escherichia coli O157:H7 str. Sakai: Exchange/demand reaction
Organism: Escherichia coli O157:H7 str. Sakai
212 reactions and 108 genes.

1. Demand for ATP, Cytosolic (DM_atp_c_)
   ATP + H2O -> ADP + H+ + phosphate  (cytosol)

2. exchange reaction for Pyridoxamine (EX_pydam(e))
   Pyridoxamine <->  (extracellular space)
   Genes: 386585.9.peg.2454 or 386585.9.peg.3437

3. exchange reaction for Pyridoxal (EX_pydx(e))
   Pyridoxal <->  (extracellular space)
   Genes: 386585.9.peg.2454 or 386585.9.peg.3437

4. exchange reaction for Pyridoxine (EX_pydxn(e))
   Pyridoxine <->  (extracellular space)
   Genes: 386585.9.peg.2454 or 386585.9.peg.3437

5. DNA replication (dreplication)
   -> DNA replication  (cytosol)
   Genes: (386585.9.peg.1577 and 386585.9.peg.1944 and 386585.9.peg.289 and 386585.9.peg.3248 and 386585.9.peg.3430 and 386585.9.peg.4071 and 386585.9.peg.4086 and 386585.9.peg.4119 and 386585.9.peg.4844 and 386585.9.peg.4846 and 386585.9.peg.4847 and 386585.9.peg.4950 and 386585.9.peg.5084 and 386585.9.peg.5264 and 386585.9.peg.629 and 386585.9.peg.790) or (386585.9.peg.1577 and 386585.9.peg.1944 and 386585.9.peg.289 and 386585.9.peg.3248 and 386585.9.peg.3430 and 386585.9.peg.4071 and 386585.9.peg.4086 and 386585.9.peg.4119 and 386585.9.peg.4844 and 386585.9.peg.4846 and 386585.9.peg.4847 and 386585.9.peg.4950 and 386585.9.peg.5084 and 386585.9.peg.56 and 386585.9.peg.629 and 386585.9.peg.790)

6. Protein biosynthesis (pbiosynthesis)
   -> Protein biosynthesis  (cytosol)
   Genes: (386585.9.peg.1095 and 386585.9.peg.1134 and 386585.9.peg.121 and 386585.9.peg.124 and 386585.9.peg.1436 and 386585.9.peg.1567 and 386585.9.peg.2455 and 386585.9.peg.2534 and 386585.9.peg.2535 and 386585.9.peg.2536 and 386585.9.peg.2537 and 386585.9.peg.2539 and 386585.9.peg.2700 and 386585.9.peg.2711 and 386585.9.peg.272 and 386585.9.peg.293 and 386585.9.peg.300 and 386585.9.peg.3051 and 386585.9.peg.3423 and 386585.9.peg.3527 and 386585.9.peg.3623 and 386585.9.peg.3626 and 386585.9.peg.3711 and 386585.9.peg.3925 and 386585.9.peg.4118 and 386585.9.peg.420 and 386585.9.peg.421 and 386585.9.peg.4225 and 386585.9.peg.4243 and 386585.9.peg.4244 and 386585.9.peg.4284 and 386585.9.peg.4285 and 386585.9.peg.4336 and 386585.9.peg.4342 and 386585.9.peg.4344 and 386585.9.peg.4345 and 386585.9.peg.4346 and 386585.9.peg.4347 and 386585.9.peg.4349 and 386585.9.peg.4350 and 386585.9.peg.4351 and 386585.9.peg.4352 and 386585.9.peg.4353 and 386585.9.peg.4354 and 386585.9.peg.4355 and 386585.9.peg.4356 and 386585.9.peg.4357 and 386585.9.peg.4358 and 386585.9.peg.4359 and 386585.9.peg.4360 and 386585.9.peg.4361 and 386585.9.peg.4362 and 386585.9.peg.4363 and 386585.9.peg.4364 and 386585.9.peg.4365 and 386585.9.peg.4366 and 386585.9.peg.4367 and 386585.9.peg.4368 and 386585.9.peg.4369 and 386585.9.peg.4375 and 386585.9.peg.4376 and 386585.9.peg.4412 and 386585.9.peg.4650 and 386585.9.peg.4651 and 386585.9.peg.4727 and 386585.9.peg.4728 and 386585.9.peg.4848 and 386585.9.peg.5085 and 386585.9.peg.5131 and 386585.9.peg.5132 and 386585.9.peg.5133 and 386585.9.peg.5342 and 386585.9.peg.5410 and 386585.9.peg.5412 and 386585.9.peg.5413 and 386585.9.peg.5472 and 386585.9.peg.695 and 386585.9.peg.792) or (386585.9.peg.1095 and 386585.9.peg.1134 and 386585.9.peg.121 and 386585.9.peg.124 and 386585.9.peg.1436 and 386585.9.peg.1567 and 386585.9.peg.2455 and 386585.9.peg.2534 and 386585.9.peg.2535 and 386585.9.peg.2536 and 386585.9.peg.2537 and 386585.9.peg.2539 and 386585.9.peg.2700 and 386585.9.peg.2711 and 386585.9.peg.272 and 386585.9.peg.293 and 386585.9.peg.300 and 386585.9.peg.3051 and 386585.9.peg.3423 and 386585.9.peg.3527 and 386585.9.peg.3623 and 386585.9.peg.3626 and 386585.9.peg.3711 and 386585.9.peg.3925 and 386585.9.peg.4118 and 386585.9.peg.4225 and 386585.9.peg.4243 and 386585.9.peg.4244 and 386585.9.peg.4284 and 386585.9.peg.4285 and 386585.9.peg.4336 and 386585.9.peg.4342 and 386585.9.peg.4344 and 386585.9.peg.4345 and 386585.9.peg.4346 and 386585.9.peg.4347 and 386585.9.peg.4349 and 386585.9.peg.4350 and 386585.9.peg.4351 and 386585.9.peg.4352 and 386585.9.peg.4353 and 386585.9.peg.4354 and 386585.9.peg.4355 and 386585.9.peg.4356 and 386585.9.peg.4357 and 386585.9.peg.4358 and 386585.9.peg.4359 and 386585.9.peg.4360 and 386585.9.peg.4361 and 386585.9.peg.4362 and 386585.9.peg.4363 and 386585.9.peg.4364 and 386585.9.peg.4365 and 386585.9.peg.4366 and 386585.9.peg.4367 and 386585.9.peg.4368 and 386585.9.peg.4369 and 386585.9.peg.4375 and 386585.9.peg.4376 and 386585.9.peg.4412 and 386585.9.peg.4650 and 386585.9.peg.4651 and 386585.9.peg.4727 and 386585.9.peg.4728 and 386585.9.peg.4848 and 386585.9.peg.5131 and 386585.9.peg.5132 and 386585.9.peg.5133 and 386585.9.peg.5410 and 386585.9.peg.5412 and 386585.9.peg.5413 and 386585.9.peg.5472 and 386585.9.peg.695 and 386585.9.peg.792) or (386585.9.peg.1095 and 386585.9.peg.1134 and 386585.9.peg.121 and 386585.9.peg.124 and 386585.9.peg.1436 and 386585.9.peg.1567 and 386585.9.peg.2455 and 386585.9.peg.2534 and 386585.9.peg.2535 and 386585.9.peg.2536 and 386585.9.peg.2537 and 386585.9.peg.2539 and 386585.9.peg.2700 and 386585.9.peg.2711 and 386585.9.peg.272 and 386585.9.peg.293 and 386585.9.peg.300 and 386585.9.peg.3051 and 386585.9.peg.3423 and 386585.9.peg.3527 and 386585.9.peg.3623 and 386585.9.peg.3626 and 386585.9.peg.3711 and 386585.9.peg.4118 and 386585.9.peg.4225 and 386585.9.peg.4243 and 386585.9.peg.4244 and 386585.9.peg.4284 and 386585.9.peg.4285 and 386585.9.peg.4336 and 386585.9.peg.4342 and 386585.9.peg.4344 and 386585.9.peg.4345 and 386585.9.peg.4346 and 386585.9.peg.4347 and 386585.9.peg.4349 and 386585.9.peg.4350 and 386585.9.peg.4351 and 386585.9.peg.4352 and 386585.9.peg.4353 and 386585.9.peg.4354 and 386585.9.peg.4355 and 386585.9.peg.4356 and 386585.9.peg.4357 and 386585.9.peg.4358 and 386585.9.peg.4359 and 386585.9.peg.4360 and 386585.9.peg.4361 and 386585.9.peg.4362 and 386585.9.peg.4363 and 386585.9.peg.4364 and 386585.9.peg.4365 and 386585.9.peg.4366 and 386585.9.peg.4367 and 386585.9.peg.4368 and 386585.9.peg.4369 and 386585.9.peg.4375 and 386585.9.peg.4376 and 386585.9.peg.4412 and 386585.9.peg.4650 and 386585.9.peg.4651 and 386585.9.peg.4727 and 386585.9.peg.4728 and 386585.9.peg.4848 and 386585.9.peg.5131 and 386585.9.peg.5132 and 386585.9.peg.5133 and 386585.9.peg.5342 and 386585.9.peg.5410 and 386585.9.peg.5412 and 386585.9.peg.5413 and 386585.9.peg.5472 and 386585.9.peg.695 and 386585.9.peg.792) or (386585.9.peg.1095 and 386585.9.peg.1134 and 386585.9.peg.121 and 386585.9.peg.124 and 386585.9.peg.1567 and 386585.9.peg.2455 and 386585.9.peg.2534 and 386585.9.peg.2535 and 386585.9.peg.2536 and 386585.9.peg.2537 and 386585.9.peg.2539 and 386585.9.peg.2700 and 386585.9.peg.2711 and 386585.9.peg.272 and 386585.9.peg.293 and 386585.9.peg.300 and 386585.9.peg.3051 and 386585.9.peg.3423 and 386585.9.peg.3527 and 386585.9.peg.3623 and 386585.9.peg.3626 and 386585.9.peg.3711 and 386585.9.peg.3925 and 386585.9.peg.4118 and 386585.9.peg.4225 and 386585.9.peg.4243 and 386585.9.peg.4244 and 386585.9.peg.4284 and 386585.9.peg.4285 and 386585.9.peg.4336 and 386585.9.peg.4342 and 386585.9.peg.4344 and 386585.9.peg.4345 and 386585.9.peg.4346 and 386585.9.peg.4347 and 386585.9.peg.4349 and 386585.9.peg.4350 and 386585.9.peg.4351 and 386585.9.peg.4352 and 386585.9.peg.4353 and 386585.9.peg.4354 and 386585.9.peg.4355 and 386585.9.peg.4356 and 386585.9.peg.4357 and 386585.9.peg.4358 and 386585.9.peg.4359 and 386585.9.peg.4360 and 386585.9.peg.4361 and 386585.9.peg.4362 and 386585.9.peg.4363 and 386585.9.peg.4364 and 386585.9.peg.4365 and 386585.9.peg.4366 and 386585.9.peg.4367 and 386585.9.peg.4368 and 386585.9.peg.4369 and 386585.9.peg.4375 and 386585.9.peg.4376 and 386585.9.peg.4412 and 386585.9.peg.4650 and 386585.9.peg.4651 and 386585.9.peg.4727 and 386585.9.peg.4728 and 386585.9.peg.4848 and 386585.9.peg.5085 and 386585.9.peg.5131 and 386585.9.peg.5132 and 386585.9.peg.5133 and 386585.9.peg.5410 and 386585.9.peg.5412 and 386585.9.peg.5413 and 386585.9.peg.5472 and 386585.9.peg.695 and 386585.9.peg.792) or (386585.9.peg.1095 and 386585.9.peg.1134 and 386585.9.peg.121 and 386585.9.peg.124 and 386585.9.peg.1567 and 386585.9.peg.2455 and 386585.9.peg.2534 and 386585.9.peg.2535 and 386585.9.peg.2536 and 386585.9.peg.2537 and 386585.9.peg.2539 and 386585.9.peg.2700 and 386585.9.peg.2711 and 386585.9.peg.272 and 386585.9.peg.293 and 386585.9.peg.300 and 386585.9.peg.3051 and 386585.9.peg.3423 and 386585.9.peg.3527 and 386585.9.peg.3623 and 386585.9.peg.3626 and 386585.9.peg.3711 and 386585.9.peg.4118 and 386585.9.peg.421 and 386585.9.peg.4225 and 386585.9.peg.4243 and 386585.9.peg.4244 and 386585.9.peg.4284 and 386585.9.peg.4285 and 386585.9.peg.4336 and 386585.9.peg.4342 and 386585.9.peg.4344 and 386585.9.peg.4345 and 386585.9.peg.4346 and 386585.9.peg.4347 and 386585.9.peg.4349 and 386585.9.peg.4350 and 386585.9.peg.4351 and 386585.9.peg.4352 and 386585.9.peg.4353 and 386585.9.peg.4354 and 386585.9.peg.4355 and 386585.9.peg.4356 and 386585.9.peg.4357 and 386585.9.peg.4358 and 386585.9.peg.4359 and 386585.9.peg.4360 and 386585.9.peg.4361 and 386585.9.peg.4362 and 386585.9.peg.4363 and 386585.9.peg.4364 and 386585.9.peg.4365 and 386585.9.peg.4366 and 386585.9.peg.4367 and 386585.9.peg.4368 and 386585.9.peg.4369 and 386585.9.peg.4375 and 386585.9.peg.4376 and 386585.9.peg.4412 and 386585.9.peg.4650 and 386585.9.peg.4651 and 386585.9.peg.4727 and 386585.9.peg.4728 and 386585.9.peg.4848 and 386585.9.peg.5131 and 386585.9.peg.5132 and 386585.9.peg.5133 and 386585.9.peg.5342 and 386585.9.peg.5410 and 386585.9.peg.5412 and 386585.9.peg.5413 and 386585.9.peg.5472 and 386585.9.peg.695 and 386585.9.peg.792)

7. RNA transcription (rtranscription)
   -> RNA transcription  (cytosol)
   Genes: 386585.9.peg.3349 and 386585.9.peg.3587 and 386585.9.peg.3624 and 386585.9.peg.4108 and 386585.9.peg.4121 and 386585.9.peg.4229 and 386585.9.peg.4343 and 386585.9.peg.4699 and 386585.9.peg.4849 and 386585.9.peg.5134 and 386585.9.peg.5135

Boundary reactions, cytosol, leaves the system: 4-Hydroxy-benzyl alcohol; 5-deoxyribose; S-Adenosyl-4-methylthio-2-oxobutanoate; Biotin; cardiolipin (tetratetradecanoyl, n-C14:0); cardiolipin (tetrahexadecanoyl, n-C16:0); cardiolipin (tetraoctadecanoyl, n-C18:0); cardiolipin (14-methyl-pentadecanoyl, iso-C16); 5-Deoxyadenosine; KDO(2)-lipid IV(A) with laurate.

Boundary reactions, cytosol, both ways: 4,5-dihydroxy-2,3-pentanedione; Produced biomass; Sulfur.

Boundary reactions, extracellular space, both ways: 1,5-Diaminopentane; 2-Dehydro-3-deoxy-D-gluconate; 3-(3-hydroxy-phenyl)propionate; 4-Aminobutanoate; 4-hydroxybenzoate; 5-Methylthioadenosine; 7-Dehydrochenodeoxycholate; 3alpha,12alpha-Dihydroxy-7-oxo-5beta-cholanate; chenodeoxycholate; L-cysteate(1-); acetate; acetaldehyde; N-acetyl-D-glucosamine; N-acetylneuraminate; Adenosine; Adenosylcobalamin; 2-Oxoglutarate; D-alanine; L-alanine; L-alanyl-L-aspartate; L-alanyl-L-glutamine; L-alanyl-L-glutamate; L-alanylglycine; L-alanyl-L-histidine; L-alanyl-L-leucine; L-alanyl-L-threonine; Allantoin; L-arabinose; L-argininium(1+); L-asparagine; arsenite; arsenate; L-aspartate(1-); Biotin; butyrate; butanesulfonate; calcium(2+); Cob(I)alamin; Cob(II)alamin; Cadmium; L-cysteinylglycine; Choline; Cholate; trans-Cinnamate; Citrate; Chloride; carbon dioxide; Co2+; L-Carnitine; cytosine; crotonobetaine; Cu2+; Cyanate; L-cysteine; Cytidine; 2-deoxyadenosine; Deoxycytidine; laurate; Deoxyguanosine; 2,3-dihydroxicinnamic acid; 3-(2,3-Dihydroxyphenyl)propanoate; Deoxyinosine; Dimethyl sulfide; Dimethyl sulfoxide; 2-deoxy-D-ribose; Deoxyuridine; etha; ethanesulfonate; ethanol; Fe2+; Fe3+; Ferrichrome; Formate; D-Fructose; L-Fucose 1-phosphate; Fumarate; D-Glucose 6-phosphate; D-Galactose; D-Galactarate; D-Galactonate; galactitol; D-Galacturonate; gamma-butyrobetaine; glycolaldehyde; D-glucose; D-gluconate; D-glucarate(2-); D-glucuronate; L-glutamine; L-glutamate(1-); Glycine; Glycyl-L-asparagine; Glycyl-L-aspartate; glycine betaine; Glycerol; Glycerol 3-phosphate; Gly-Cys; Glycyl-L-glutamine; Glycyl-L-glutamate; Glycylleucine; Glycyl-L-methionine; Glycylphenylalanine; Glycylproline; Glycyl-L-tyrosine; Guanosine; proton; Hydrogen; Water; Hydrogen sulfide; Hexadecanoate (n-C16:0); hexanesulfonate; Hg2+; L-histidine; Hypoxanthine; L-isoleucine; Indole; Inosine; Isethionic acid; potassium; (R)-lactate; (S)-lactate; Lactose; L-leucine; L-lysinium(1+); (S)-malate(2-); Maltose; Maltohexaose; maltotriose; D-Mannose; D-Mannose 6-phosphate; mannotriose (beta-1,4); Melibiose; D-Methionine; L-methionine; L-methionyl-L-alanine; L-methionine-R-sulfoxide; L-Methionine Sulfoxide; magnesium; Mn2+; D-Mannitol; 3-(n-Morpholino)Propanesulfonic Acid; methanesulfonate; Sodium; Nicotinate; Ammonium; NMN; Nitrite; Nitrate; O2; octadecanoate (n-C18:0).

Boundary reactions, extracellular space, both ways: Ornithine; phenylacetate; Lead; L-phenylalanine; hydrogenphosphate; (R)-Pantothenate; propionate; Diphosphate; Phenylpropanoate; L-proline; Putrescine; D-ribose; L-Rhamnose; D-glucitol; selenate; selenite; D-serine; L-serine; sulfate; Spermidine; Stachyose; Succinate; Sucrose; sulfoacetate; Taurine; Thiamin; L-threonine; Thymidine; trimethylamine; Trimethylamine N-oxide; Trehalose; L-tryptophan; thiosulfate(2-); tetradecanoate (n-C14:0); L-tyrosine; uracil; Urea; Uridine; L-valine; Xanthine; aldehydo-D-xylose; Zinc.